Halo-GEM_v1 (Halo-GEM): Nitrogen Metabolism
Organism: an organism that the file does not name
5 reactions and 4 genes.

- NADH + 2 nitric oxide + 2 oxygen -> NAD+ + 2 nitrate + H+ in the cytosol. Nitric oxide dioxygenase (EC 1.14.12.17), encoded by TD01GL002111.
- NADPH + 2 nitric oxide + 2 oxygen -> NADP+ + 2 nitrate + H+ in the cytosol. Nitric oxide dioxygenase (EC 1.14.12.17), encoded by TD01GL002111.
- Allantoate + 2 H+ + H2O -> ammonium + CO2 + S-ureidoglycine in the cytosol. Allantoate amidinohydrolase, encoded by TD01GL003387.
- H2O + S-ureidoglycine -> ammonium + (S)-ureidoglycolate in the cytosol. Ureidoglycine aminohydrolase, encoded by TD01GL003017.
- (S)-ureidoglycolate + 2 H+ + H2O -> 2 ammonium + CO2 + glyoxylate in the cytosol. Ureidoglycolate hydrolase (EC 3.5.1.116, 3.5.3.19), encoded by TD01GL003016.

Genes: TD01GL003016, TD01GL002111, TD01GL003387, TD01GL003017